Vitamin B6 metabolism in Veillonella atypica
Subsystem of 39777.0 (lanl/friendlyNets), a genome-scale metabolic model of Veillonella atypica. It holds 4 reactions and 2 genes.
The model file names no subsystems; reactions are grouped by the subsystem or pathway that their identifiers have in BiGG, VMH, KEGG or MetaCyc, so a group may be only a fragment of its pathway.

1. ATP:pyridoxal 5'-phosphotransferase (rxn00124_c0), EC 2.7.1.35
   Pyridoxal + ATP -> Pyridoxal phosphate + ADP + H+  (cytosol)
   Genes: O3598_RS08095 [WP_118354316.1]

2. O-Phospho-4-hydroxy-L-threonine phospho-lyase (adding water) (rxn03446_c0), EC 4.2.3.1
   4-(Phosphonooxy)-threonine + H2O -> 4-Hydroxy-L-threonine + Phosphate  (cytosol)
   Genes: WP_156931466.1

3. ATP:pyridoxine 5'-phosphotransferase (rxn01396_c0), EC 2.7.1.-, 2.7.1.35
   Pyridoxol + ATP -> Pyridoxine phosphate + ADP + H+  (cytosol)
   Genes: O3598_RS08095 [WP_118354316.1]

4. ATP:pyridoxal 5'-phosphotransferase (rxn01807_c0), EC 2.7.1.35
   PM + ATP -> Pyridoxamine phosphate + ADP + H+  (cytosol)
   Genes: O3598_RS08095 [WP_118354316.1]

Genes: O3598_RS08095, WP_156931466.1